Organism: Bacteroides finegoldii
Category: Metabolite Pathway / Metabolic
Propagated by homology from SMP0653515

Description:
The metabolism of 1-Acyl-sn-glycero-3-phosphoethanolamine compounds represents a tightly coordinated sequence of biosynthetic and degradative processes that connect lipid metabolism with central carbon pathways such as glycolysis. The pathway typically begins with the formation of glycerol 3-phosphate, generated through the NADPH-dependent reduction of dihydroxyacetone phosphate (DHAP) by glycerol-3-phosphate dehydrogenase, linking the lipid pathway to glycolytic intermediates. This glycerol 3-phosphate then serves as a foundational scaffold for phospholipid biosynthesis. In the first acylation step, glycerol-3-phosphate acyltransferase transfers an acyl group from a corresponding acyl-CoA (such as lauroyl-, myristoyl-, or palmitoyl-CoA) to the sn-1 position, producing a lysophosphatidic acid (LysoPA) species. A second acyl chain, typically unsaturated, is added at the sn-2 position by 1-acylglycerol-3-phosphate O-acyltransferase, forming a fully acylated phosphatidic acid (PA). This PA is then activated by CDP-diglyceride synthetase using cytidine triphosphate (CTP) to yield CDP-diacylglycerol (CDP-DG), a key intermediate in the biosynthesis of phospholipids. Through the action of phosphatidylserine synthase, L-serine is incorporated to form phosphatidylserine (PS), which is subsequently decarboxylated by phosphatidylserine decarboxylase to produce phosphatidylethanolamine (PE). This PE can then undergo N-acylation of its ethanolamine headgroup, catalyzed by phospholipase A1, which transfers an additional acyl group (often saturated) from an acyl-CoA to form 1-Acyl-sn-glycero-3-phosphoethanolamine (N-acyl-PE). At this point, the N-acyl-PE molecule may function as a membrane-associated signaling or structural lipid. However, it can also be routed back into central metabolism. Glycerophosphoryl diester phosphodiesterase hydrolyzes the compound to yield 1-acyl-sn-glycerol 3-phosphate, ethanolamine, and a proton. The liberated ethanolamine is further catabolized by ethanolamine ammonia-lyase, which converts it into acetaldehyde and ammonia. Acetaldehyde is then oxidized by acetaldehyde dehydrogenase in the presence of NAD⁺ and Coenzyme A to form acetyl-CoA, a core metabolic intermediate that feeds directly into the TCA cycle or glycolysis via the acetyl-CoA.

Pathway: 2-Acyl-sn-glycero-3-phosphoethanolamine (N-C14:0) metabolism (SMP0684766)